# Methane metabolism - Rhodococcus sp. PAMC28705
KEGG pathway rhpm00680
Organism: Rhodococcus sp. PAMC28705 (Prokaryotes > Bacteria > Actinomycetota > Rhodococcus)
Derived from the reference map by orthology, which does not show that the pathway is active here.
Only part of this genome's gene assignments is listed here.
Class: Metabolism > Energy metabolism

[Reactions]
Glycerone phosphate <=> D-Fructose 1,6-bisphosphate. D-Fructose 1,6-bisphosphate <=> Glycerone phosphate + D-Glyceraldehyde 3-phosphate (R01068, EC 4.1.2.13). Catalysed by fructose-bisphosphate aldolase, class II: fbaA (E5769_01080).
D-Fructose 1,6-bisphosphate => D-Fructose 6-phosphate. D-Fructose 1,6-bisphosphate + H2O <=> D-Fructose 6-phosphate + Orthophosphate (R00762, EC 3.1.3.11). Catalysed by fructose-1,6-bisphosphatase II: glpX (E5769_20875).
O-Phospho-L-serine => L-Serine. O-Phospho-L-serine + H2O <=> L-Serine + Orthophosphate (R00582, EC 3.1.3.3). Catalysed by phosphoserine phosphatase: serB (E5769_11350).
